One subsystem of Escherichia coli str. K-12 substr. MG1655 (NBISweden/workshop_omics_integration), a genome-scale metabolic model of Escherichia coli str. K-12 substr. MG1655: 19 reactions and 20 genes.

- L-Aspartate + ATP <=> 4-Phospho-L-aspartate + ADP in the cytosol. Aspartate kinase (EC 2.7.2.4), encoded by metL or thrA or lysC.
- L-Aspartate 4-semialdehyde + NADP+ + Phosphate <=> 4-Phospho-L-aspartate + H+ + NADPH in the cytosol. Aspartate-semialdehyde dehydrogenase (EC 1.2.1.11), encoded by asd.
- L-Allo-threonine + NADP+ <=> L-2-Amino-3-oxobutanoate + H+ + NADPH in the cytosol. L-allo-threonine dehydrogenase (EC 1.1.1.381), encoded by ydfG.
- L-2-Amino-3-oxobutanoate + H+ => Aminoacetone + CO2 in the cytosol. L-2-amino-3-oxobutanoate decarboxylation (spontaneous) (EC 1.1.1.381), spontaneous (no gene).
- Aminoacetone + H+ + NADH <=> 1-Aminopropan-2-ol + NAD+ in the cytosol. Aminopropanol dehydrogenase reversible (EC 1.1.1.75, 2.3.1.37), encoded by gldA.
- L-Homoserine + NADP+ <=> L-Aspartate 4-semialdehyde + H+ + NADPH in the cytosol. Homoserine dehydrogenase (NADPH) (EC 1.1.1.3), encoded by metL or thrA.
- L-Aspartate 4-semialdehyde + Pyruvate => 2,3-Dihydrodipicolinate + 2 H2O + H+ in the cytosol. Dihydrodipicolinate synthase, encoded by dapA.
- 2,3-Dihydrodipicolinate + H+ + NADPH => NADP+ + 2,3,4,5-Tetrahydrodipicolinate in the cytosol. Dihydrodipicolinate reductase (NADPH) (EC 1.3.1.26), encoded by dapB.
- H2O + Succinyl-CoA + 2,3,4,5-Tetrahydrodipicolinate => CoA + N-Succinyl-2-L-amino-6-oxoheptanedioate in the cytosol. Tetrahydrodipicolinate succinylase (EC 2.3.1.117), encoded by dapD.
- 2-Oxoglutarate + N-Succinyl-LL-2,6-diaminoheptanedioate <=> L-Glutamate + N-Succinyl-2-L-amino-6-oxoheptanedioate in the cytosol. Succinyldiaminopimelate transaminase (EC 2.6.1.17), encoded by argD.
- ATP + L-Homoserine => ADP + H+ + O-Phospho-L-homoserine in the cytosol. Homoserine kinase (EC 2.7.1.39), encoded by thrB.
- H2O + O-Phospho-L-homoserine => Phosphate + L-Threonine in the cytosol. Threonine synthase (EC 4.2.3.1), encoded by thrC.
- L-Threonine => Acetaldehyde + Glycine in the cytosol. Threonine aldolase, encoded by glyA or ltaE.
- H2O + L-Threonine O-3-phosphate => Phosphate + L-Threonine in the periplasm. Phospho-L-threonine phosphatase (periplasmic) (EC 3.1.3), encoded by aphA.
- H2O + N-Succinyl-LL-2,6-diaminoheptanedioate => LL-2,6-Diaminoheptanedioate + Succinate in the cytosol. Succinyl-diaminopimelate desuccinylase (EC 3.5.1.18), encoded by dapE.
- LL-2,6-Diaminoheptanedioate <=> Meso-2,6-Diaminoheptanedioate in the cytosol. Diaminopimelate epimerase (EC 5.1.1.7), encoded by dapF.
- Meso-2,6-Diaminoheptanedioate + H+ => CO2 + L-Lysine in the cytosol. Diaminopimelate decarboxylase (EC 4.1.1.20), encoded by lysA.
- H+ + L-Lysine => 1,5-Diaminopentane + CO2 in the cytosol. Lysine decarboxylase (EC 4.1.1.18), encoded by ldcC or cadA.
- L-Allo-threonine => Acetaldehyde + Glycine in the cytosol. L-allo-Threonine Aldolase, encoded by glyA or ltaE.

Genes: gldA, asd, metL, thrA, lysC, ydfG, lysA, dapF, dapB, dapA, thrB, ldcC, cadA, aphA, dapE, argD, dapD, glyA, ltaE, thrC

Subsystem: Threonine and Lysine Metabolism